ROS detoxification in Campylobacter gracilis RM3268
Subsystem of AGORA 1.03 Campylobacter gracilis RM3268, a genome-scale metabolic model of Campylobacter gracilis RM3268. It holds 3 reactions and 5 genes.

- 2 proton + 2 superoxide => Hydrogen peroxide + O2 in the cytosol. Superoxide Dismutase (EC 1.15.1.1), encoded by (g.2260.peg.624 or g.2260.peg.322) or g.2260.peg.2529.
- Hydrogen peroxide + Reduced thioredoxin => 2 Water + Oxidized thioredoxin in the cytosol. hydrogen peroxide reductase (thioredoxin) (EC 1.11.1.15, 1.11.1.16), encoded by g.2260.peg.2341.
- 2 Hydrogen peroxide => 2 Water + O2 in the cytosol. Hydrogen-Peroxide:Hydrogen-Peroxide Oxidoreductase Ec:1.11.1.6, encoded by g.2260.peg.477 or g.2260.peg.477.